Tryptophan metabolism in Ruminococcaceae bacterium D16
Subsystem of AGORA 1.03 Ruminococcaceae bacterium D16, a genome-scale metabolic model of Ruminococcaceae bacterium D16. It holds 10 reactions and 7 genes.

1. Acetyl Coenzyme A C-Acetyltransferase (ACACT1r), EC 2.3.1.9
   2 Acetyl-CoA <-> Acetoacetyl-CoA + CoA  (cytosol)
   Genes: 552398.3.peg.2454 or 552398.3.peg.2454

2. anthranilate synthase (ANS), EC 4.1.3.27
   chorismate + L-glutamine -> anthranilate + L-glutamate(1-) + H+ + pyruvate  (cytosol)

3. anthranilate phosphoribosyltransferase (ANPRT), EC 2.4.2.18
   anthranilate + 5-Phospho-alpha-D-ribose 1-diphosphate -> Diphosphate + N-(5-Phospho-D-ribosyl)anthranilate  (cytosol)
   Genes: 552398.3.peg.825

4. phosphoribosylanthranilate isomerase (PRAI), EC 5.3.1.24
   N-(5-Phospho-D-ribosyl)anthranilate <-> 1-(2-Carboxyphenylamino)-1-deoxy-D-ribulose 5-phosphate  (cytosol)
   Genes: 552398.3.peg.827

5. indole-3-glycerol-phosphate synthase (IGPS), EC 4.1.1.48
   1-(2-Carboxyphenylamino)-1-deoxy-D-ribulose 5-phosphate + H+ -> C-(3-Indolyl)-glycerol 3-phosphate + CO2 + H2O  (cytosol)
   Genes: 552398.3.peg.826

6. tryptophan synthase (indoleglycerol phosphate) (TRPS1), EC 4.2.1.20
   C-(3-Indolyl)-glycerol 3-phosphate + L-serine -> Glyceraldehyde 3-phosphate + H2O + L-tryptophan  (cytosol)
   Genes: 552398.3.peg.828 and 552398.3.peg.829

7. tryptophan transaminase (TRPTA), EC 2.6.1.27
   2-Oxoglutarate + L-tryptophan <-> L-glutamate(1-) + Indolepyruvate  (cytosol)
   Genes: 552398.3.peg.255

8. tryptophan synthase (indoleglycerol phosphate) (TRPS3), EC 4.1.2.8, 4.2.1.20
   C-(3-Indolyl)-glycerol 3-phosphate -> Glyceraldehyde 3-phosphate + Indole  (cytosol)
   Genes: 552398.3.peg.828 and 552398.3.peg.829

9. tryptophan synthase (indole) (TRPS2), EC 4.2.1.122, 4.2.1.20
   Indole + L-serine -> H2O + L-tryptophan  (cytosol)
   Genes: 552398.3.peg.828 and 552398.3.peg.829

10. anthranilate synthase 2 (ANS2), EC 4.1.3.27
   chorismate + Ammonium -> anthranilate + H2O + H+ + pyruvate  (cytosol)

Genes: 552398.3.peg.2454, 552398.3.peg.825, 552398.3.peg.826, 552398.3.peg.827, 552398.3.peg.828, 552398.3.peg.829, 552398.3.peg.255